One subsystem of Roseibacterium-elongatum (paromita98/RECONSTRUCTION-OF-GENOME-SCALE-METABOLIC-MODEL), a genome-scale metabolic model of Roseicyclus elongatus: 9 reactions and 13 genes.

1. L-lysine carboxy-lyase (cadaverine-forming), EC 4.1.1.18
   H+ + L-Lysine => CO2 + Cadaverine  (cytosol)
   KEGG R00462; MetaNetX MNXR101256

2. 3-aminopropanal:NAD+ oxidoreductase, EC 1.2.1.3, 1.1.1.70
   2 H+ + NADH + beta-Alanine <=> H2O + NAD + 3-Aminopropanal  (cytosol)
   Genes: NZ_CP004372_1_1262271_1260901 or NZ_CP004372_1_1632638_1631514 or NZ_CP004372_1_2198519_2197092 or NZ_CP004372_1_3537424_3536006 or NZ_CP004372_1_561584_560139 or NZ_CP004372_1_776110_774680
   KEGG R00904; MetaNetX MNXR95748

3. putrescine:2-oxoglutarate aminotransferase, EC 2.6.1.82
   2-Oxoglutarate + Putrescine => L-Glutamate + 4-Aminobutanal  (cytosol)
   Genes: NZ_CP004372_1_1843550_1842387
   KEGG R01155; MetaNetX MNXR103337

4. 5-Aminopentanoate:2-oxoglutarate aminotransferase, EC 2.6.1.48
   2-Oxoglutarate + 5-Aminopentanoate <=> L-Glutamate + 5-Oxopentanoate  (cytosol)
   KEGG R02274; MetaNetX MNXR95904

5. glutarate-semialdehyde:NAD+ oxidoreductase, EC 1.2.1.20
   H2O + NAD + 5-Oxopentanoate <=> 2 H+ + NADH + Glutarate  (cytosol)
   Genes: NZ_CP004372_1_1262262_1260847 or NZ_CP004372_1_1632653_1631511 or NZ_CP004372_1_2198498_2197077 or NZ_CP004372_1_3537424_3536006 or NZ_CP004372_1_561563_560139 or NZ_CP004372_1_776110_774680
   KEGG R02401; MetaNetX MNXR102248

6. 4-aminobutanal:NAD+ 1-oxidoreductase, EC 1.2.1.3, 1.1.1.70
   H2O + NAD + 4-Aminobutanal => 2 H+ + NADH + GABA  (cytosol)
   Genes: NZ_CP004372_1_1262271_1260901 or NZ_CP004372_1_2198519_2197092 or NZ_CP004372_1_3537424_3536006 or NZ_CP004372_1_561584_560139 or NZ_CP004372_1_776110_774680
   KEGG R02549; MetaNetX MNXR95191

7. rxn05118, EC 2.6.1.82
   4-Aminobutanal <=> H2O + 1-Pyrroline  (cytosol)
   Genes: NZ_CP004372_1_1843550_1842387
   KEGG R07408; MetaNetX MNXR103470

8. 1-pyrroline dehydrogenase, EC 1.2.1.19, 1.5.1.35
   2 H2O + NAD + 1-Pyrroline => 2 H+ + NADH + GABA  (cytosol)
   Genes: NZ_CP004372_1_2198498_2197077 or NZ_CP004372_1_561563_560139
   MetaNetX MNXR114986

9. succinyl-CoA:3-hydroxy-3-methylglutarate CoA-transferase, EC 2.8.3.13
   Succinyl-CoA + Meglutol <=> Succinate + HMG-CoA  (cytosol)
   Genes: NZ_CP004372_1_2137017_2135905 or NZ_CP004372_1_842829_841726
   KEGG R02084; MetaNetX MNXR107306

Subsystem: L-lysine degradation X